One subsystem of MG1655_limonene (neilswainston/subliminal), a genome-scale metabolic model of Escherichia coli str. K-12 substr. MG1655: 9 reactions and 36 genes.
The model file names no subsystems; reactions are grouped by the subsystem or pathway that their identifiers have in BiGG, VMH, KEGG or MetaCyc, so a group may be only a fragment of its pathway.

1. Acetate kinase, EC 2.7.2.1, 2.7.2.15
   Acetate + ATP ⇌ Acetyl phosphate + ADP  (cytosol)
   Genes: ackA or tdcD or purT

2. Phosphotransacetylase, EC 2.3.1.8
   Acetyl-CoA + Phosphate ⇌ Acetyl phosphate + CoA  (cytosol)
   Genes: pta or eutD

3. Acetyl-CoA synthetase, EC 6.2.1.1
   Acetate + ATP + CoA → Acetyl-CoA + AMP + Diphosphate  (cytosol)
   Genes: acs

4. Acetaldehyde dehydrogenase (acetylating), EC 1.2.1.10
   Acetaldehyde + CoA + NAD+ ⇌ Acetyl-CoA + H+ + NADH  (cytosol)
   Genes: adhE or mhpF

5. Alcohol dehydrogenase (ethanol), EC 1.1.1.1, 1.1.1.71
   Ethanol + NAD+ ⇌ Acetaldehyde + H+ + NADH  (cytosol)
   Genes: adhP or frmA or adhE

6. D-lactate dehydrogenase, EC 1.1.1.28
   D-Lactate + NAD+ ⇌ H+ + NADH + Pyruvate  (cytosol)
   Genes: dld or ldhA

7. Pyruvate formate lyase, EC 2.3.1.54
   CoA + Pyruvate → Acetyl-CoA + Formate  (cytosol)
   Genes: (pflD and pflC) or (grcA and (pflA and pflB)) or (pflA and tdcE) or (pflA and pflB)

8. Formate-hydrogen lyase
   Formate + H+ → CO2 + H2  (cytosol)
   Genes: ((hyfB and hyfG and hyfH and hyfD and hyfJ and hyfI and hyfC and hyfF and hyfA and hyfE) and fdhF) or (fdhF and (hycE and hycC and hycB and hycD and hycF and hycG)) Closed in the default model.

9. Oxaloacetate decarboxylase, EC 1.1.1.38, 1.1.1.40, 4.1.1.3
   H+ + Oxaloacetate → CO2 + Pyruvate  (cytosol)
   Genes: eda

Subsystem: Pyruvate metabolism